One subsystem of Path2Models BMID000000142444, a genome-scale metabolic model of Alcanivorax dieselolei (strain DSM 16502 / CGMCC 1.3690 / B-5): 20 reactions and 16 genes.
The model assigns no subsystems; reactions are grouped by the KEGG pathway of their KEGG reaction, so a group may be only a fragment of its pathway. Arrows are two-way because the pipeline did not curate directions.

1. CDP-diacylglycerol:L-serine 3-phosphatidyltransferase, EC 2.7.8.8
   H(+) + CMP + 3-sn-phosphatidyl-L-serine <-> a CDP-diacylglycerol + L-serine  (intracellular)
   Genes: B5T_03693

2. CTP:phosphatidate cytidyltransferase, EC 2.7.7.41
   H(+) + diphosphate(3-) + a CDP-diacylglycerol <-> H(+) + a 1,2-diacylglycerol-3-phosphate + CTP(3-)  (intracellular)
   Genes: B5T_01926

3. acyl-CoA:1-acyl-sn-glycerol-3-phosphate 2-O-acyltransferase, EC 2.3.1.51
   a 1,2-diacylglycerol-3-phosphate + CoA <-> 1-acyl-sn-glycerol 3-phosphate + acyl-CoA  (intracellular)
   Genes: B5T_00006 or B5T_03323

4. acyl-CoA:sn-glycerol-3-phosphate 1-O-acyltransferase, EC 2.3.1.15
   CoA + 1-acyl-sn-glycerol 3-phosphate <-> acyl-CoA + sn-glycerol 3-phosphate(2-)  (intracellular)
   Genes: B5T_00966 or B5T_01911 or B5T_02733

5. sn-Glycero-3-phosphoethanolamine glycerophosphohydrolase, EC 3.1.4.2, 3.1.4.46
   H2O + sn-glycero-3-phosphoethanolamine zwitterion <-> H(+) + ethanolamine + sn-glycerol 3-phosphate(2-)  (intracellular)
   Genes: B5T_01850 or B5T_03764

6. L-1-phosphatidylethanolamine:L-serine phosphatidyltransferase, EC 2.7.8.29
   ethanolamine + 3-sn-phosphatidyl-L-serine <-> sn-glycero-3-phosphoethanolamine zwitterion + L-serine  (intracellular)
   Genes: B5T_00764

7. Phosphatidylethanolamine 2-acylhydrolase, EC 3.1.1.4
   H2O + sn-glycero-3-phosphoethanolamine zwitterion <-> H(+) + fatty acid anion + 1-acyl-sn-glycero-3-phosphoethanolamine  (intracellular)
   Genes: B5T_00921

8. Phosphatidylcholine 1-acylhydrolase, EC 3.1.1.32
   H(+) + 2-acylglycerophosphocholine + fatty acid anion <-> H(+) + a 1,2-diacyl-sn-glycero-3-phosphocholine + H2O  (intracellular)
   Genes: B5T_00921

9. Phosphatidylcholine 2-acylhydrolase, EC 3.1.1.4
   H(+) + fatty acid anion + 1-acylglycerophosphocholine <-> H(+) + a 1,2-diacyl-sn-glycero-3-phosphocholine + H2O  (intracellular)
   Genes: B5T_00921

10. Phosphatidylserine 1-acylhydrolase, EC 3.1.1.32
   H2O + 3-sn-phosphatidyl-L-serine <-> 2-acyl-sn-glycero-3-phosphoserine + fatty acid anion  (intracellular)
   Genes: B5T_00921

11. Phosphatidylethanolamine 1-acylhydrolase, EC 3.1.1.32
   H2O + sn-glycero-3-phosphoethanolamine zwitterion <-> H(+) + fatty acid anion + 2-acyl-sn-glycero-3-phosphoethanolamine  (intracellular)
   Genes: B5T_00921

12. Phsophatidyl-L-serine carboxy-lyase, EC 4.1.1.65
   H(+) + 3-sn-phosphatidyl-L-serine <-> CO(2) + sn-glycero-3-phosphoethanolamine zwitterion  (intracellular)
   Genes: B5T_00764

13. sn-Glycerol-3-phosphate:NAD+ 2-oxidoreductase, EC 1.1.1.261, 1.1.1.8, 1.1.1.94
   H(+) + NADH(2-) + glycerone phosphate <-> sn-glycerol 3-phosphate(2-) + NAD(+)  (intracellular)
   Genes: B5T_02667

14. sn-Glycerol-3-phosphate:NADP+ 2-oxidoreductase, EC 1.1.1.261, 1.1.1.94
   H(+) + NADPH + glycerone phosphate <-> NADP(+) + sn-glycerol 3-phosphate(2-)  (intracellular)
   Genes: B5T_02667

15. sn-Glycerol-3-phosphate:(acceptor) 2-oxidoreductase, EC 1.1.5.3, 1.1.99.5
   H(+) + sn-glycerol 3-phosphate(2-) + FAD <-> H(+) + FADH2 + glycerone phosphate  (intracellular)
   Genes: B5T_02339

16. Phosphatidylglycerophosphate phosphohydrolase, EC 3.1.3.27
   H2O + 3-(3-sn-phosphatidyl)-sn-glycerol 1-phosphate <-> sn-glycerol 3-phosphate(2-) + phosphate  (intracellular)
   Genes: B5T_00865

17. sn-Glycero-3-phosphocholine glycerophosphohydrolase, EC 3.1.4.2, 3.1.4.46
   H2O + L-alpha-glycerophosphocholine <-> H(+) + sn-glycerol 3-phosphate(2-) + choline  (intracellular)
   Genes: B5T_01850 or B5T_03764

18. CDP-diacylglycerol:sn-glycerol-3-phosphate 3-phosphatidyltransferase, EC 2.7.8.5
   H(+) + CMP + 3-(3-sn-phosphatidyl)-sn-glycerol 1-phosphate <-> a CDP-diacylglycerol + sn-glycerol 3-phosphate(2-)  (intracellular)
   Genes: B5T_02034

19. CDP-diacylglycerol:phosphatidylglycerol 3-phosphatidyltransferase, EC 2.7.8.-, 2.7.8.5
   H(+) + CMP + a cardiolipin <-> a CDP-diacylglycerol + sn-glycerol 3-phosphate(2-)  (intracellular)
   Genes: B5T_03143

20. R07390, EC 2.7.8.-
   alditol + a cardiolipin <-> 2 sn-glycerol 3-phosphate(2-)  (intracellular)
   Genes: B5T_03143

Genes: B5T_03693, B5T_00006, B5T_03323, B5T_00966, B5T_01911, B5T_02733, B5T_00921, B5T_01850, B5T_03764, B5T_02667, B5T_02339, B5T_00865, B5T_01926, B5T_00764, B5T_02034, B5T_03143

Subsystem: Glycerophospholipid metabolism